KBase model GCF_000183725.1: Lipopolysaccharide Biosynthesis / Recycling
Organism: Sulfuricurvum kujiense DSM 16994
10 reactions.
The model file names no subsystems; reactions are grouped by the subsystem or pathway that their identifiers have in BiGG, VMH, KEGG or MetaCyc, so a group may be only a fragment of its pathway.

1. LPS heptose kinase I (LPS core synthesis) (rxn08708_c0)
   ATP + heptosyl-heptosyl-kdo2-lipidA => ADP + 4 H+ + phospho-heptosyl-heptosyl-kdo2-lipidA  (cytosol)

2. heptosyltransferase III (LPS core synthesis) (rxn08712_c0)
   ADP-L-glycero-D-manno-heptose + phospho-heptosyl-heptosyl-kdo2-lipidA => ADP + heptosyl-phospho-heptosyl-heptosyl-kdo2-lipidA  (cytosol)

3. LPS heptose kinase II (LPS core synthesis) (rxn08709_c0)
   ATP + heptosyl-phospho-heptosyl-heptosyl-kdo2-lipidA => ADP + H+ + phospho-heptosyl-phospho-heptosyl-heptosyl-kdo2-lipidA  (cytosol)

4. 3-deoxy-D-manno-octulosonic acid transferase III (LPS core biosynthesis) (rxn08954_c0)
   CMP-KDO + phospho-heptosyl-phospho-heptosyl-heptosyl-kdo2-lipidA => CMP + H+ + kdo-phospho-heptosyl-phospho-heptosyl-heptosyl-kdo2-lipidA  (cytosol)

5. rhamnosyltransferase I (LPS core biosynthesis) (rxn09225_c0)
   4 H+ + dTDP-rhamnose + kdo-phospho-heptosyl-phospho-heptosyl-heptosyl-kdo2-lipidA => dTDP + inner core oligosaccharide lipid A  (cytosol)

6. glucosyltransferase I (LPS core synthesis) (rxn08618_c0)
   UDP-glucose + inner core oligosaccharide lipid A => UDP + 4 H+ + glucosyl-inner core oligosaccharide lipid A  (cytosol)

7. galactosyltransferase I (LPS core synthesis) (rxn08583_c0)
   UDP-glucose + glucosyl-inner core oligosaccharide lipid A => UDP + galactosyl-glucosyl-inner core oligosaccharide lipid A  (cytosol)

8. glucosyltransferase II (LPS core synthesis) (rxn08619_c0)
   UDP-glucose + galactosyl-glucosyl-inner core oligosaccharide lipid A => UDP + glucosyl-galactosyl-glucosyl-inner core oligosaccharide lipid A  (cytosol)

9. glucosyltransferase III (LPS core synthesis) (rxn08620_c0)
   UDP-glucose + glucosyl-galactosyl-glucosyl-inner core oligosaccharide lipid A => UDP + glucosyl-glucosyl-galactosyl-glucosyl-inner core oligosaccharide lipid A  (cytosol)

10. heptosyltransferase IV (LPS core synthesis) (rxn08713_c0)
   ADP-L-glycero-D-manno-heptose + glucosyl-glucosyl-galactosyl-glucosyl-inner core oligosaccharide lipid A => ADP + core oligosaccharide lipid A  (cytosol)